A KEGG organism pathway
Organism: Brachyspira hyodysenteriae B204 (Prokaryotes > Bacteria > Spirochaetota > Brachyspira)
Genes are placed on KEGG's reference pathway by orthology. The organism may not use every step.
Only part of this genome's gene assignments is listed here.

[Genes]
  moaC (B204_000299): cyclic pyranopterin monophosphate synthase [K03637; EC 4.6.1.17]
  nifS (B204_000634): cysteine desulfurase [K04487; EC 2.8.1.7]

Name of this pathway: Sulfur relay system - Brachyspira hyodysenteriae B204
KEGG pathway bhyb04122
Class: Genetic Information Processing > Folding, sorting and degradation
